A KEGG organism pathway
Organism: Paenibacillus polymyxa SC2 (Prokaryotes > Bacteria > Bacilli > Paenibacillus) (part 6 of 8)
Derived from the reference map by orthology, which does not show that the pathway is active here.

[Further reactions]
Acetate <=> Acetyl adenylate. ATP + Acetate <=> Diphosphate + Acetyl adenylate (R00316, EC 6.2.1.1). Catalysed by acetyl-CoA synthetase: acsA1, acsA3.
Acetyl adenylate <=> Acetyl-CoA. Acetyl adenylate + CoA <=> AMP + Acetyl-CoA (R00236, EC 6.2.1.1). Catalysed by acetyl-CoA synthetase: acsA1, acsA3.
Acetaldehyde <=> Acetate. Acetaldehyde + NAD+ + H2O <=> Acetate + NADH + H+ (R00710, EC 1.2.1.3). Catalysed by aldehyde dehydrogenase (NAD+): fusE.
Acetaldehyde <=> Phosphonoacetaldehyde. Phosphonoacetaldehyde + H2O <=> Acetaldehyde + Orthophosphate (R00747, EC 3.11.1.1). Catalysed by phosphonoacetaldehyde hydrolase: phnX (PPSC2_02690).
alpha-D-Ribose 1,2-cyclic phosphate 5-phosphate <=> D-Ribose 1,5-bisphosphate. alpha-D-Ribose 1,2-cyclic phosphate 5-phosphate + H2O <=> D-Ribose 1,5-bisphosphate (R10205, EC 3.1.4.55). Catalysed by phosphoribosyl 1,2-cyclic phosphate phosphodiesterase: phnP (PPSC2_06595).
Pyruvate <=> Acetyl-CoA. Acetyl-CoA + Formate <=> CoA + Pyruvate (R00212, EC 2.3.1.54). Catalysed by formate C-acetyltransferase: tdcE (PPSC2_15240).
Pyruvate <=> (S)-Lactate. (S)-Lactate + NAD+ <=> Pyruvate + NADH + H+ (R00703, EC 1.1.1.27). Catalysed by L-lactate dehydrogenase: ldh1 (PPSC2_02485), ldh3 (PPSC2_13220).
Pyruvate <=> L-Cysteine. L-Cysteine + H2O <=> Hydrogen sulfide + Pyruvate + Ammonia (R00782, EC 4.4.1.1, 4.4.1.13). Catalysed by cysteine-S-conjugate beta-lyase: metC3; cystathionine gamma-lyase / homocysteine desulfhydrase: yrhB.
L-Cystine <=> Thiocysteine. L-Cystine + H2O <=> Pyruvate + Ammonia + Thiocysteine (R02408, EC 4.4.1.1, 4.4.1.13). Catalysed by cysteine-S-conjugate beta-lyase: metC3; cystathionine gamma-lyase / homocysteine desulfhydrase: yrhB.
D-Alanine <=> D-Alanyl-D-alanine. ATP + 2 D-Alanine <=> ADP + Orthophosphate + D-Alanyl-D-alanine (R01150, EC 6.3.2.4). Catalysed by D-alanine-D-alanine ligase: ddl (PPSC2_04005), ddlB (PPSC2_12130).
Pyruvate <=> Mercaptopyruvate. Mercaptopyruvate + Thioredoxin <=> Hydrogen sulfide + Pyruvate + Thioredoxin disulfide (R03105, EC 2.8.1.2). Catalysed by thiosulfate/3-mercaptopyruvate sulfurtransferase: TST (PPSC2_17490).
Pyruvate <=> Acetate. Pyruvate + Ubiquinone + H2O <=> Acetate + Ubiquinol + CO2 (R03145, EC 1.2.5.1). Catalysed by pyruvate dehydrogenase (quinone): poxB (PPSC2_10740).
L-Cysteine + [Enzyme]-cysteine <=> [Enzyme]-S-sulfanylcysteine. [Enzyme]-cysteine + L-Cysteine <=> [Enzyme]-S-sulfanylcysteine + L-Alanine (R07460, EC 2.8.1.7). Catalysed by cysteine desulfurase: nifS (PPSC2_11425), nifZ (PPSC2_16745), yrvO (PPSC2_19040).
Phosphoenolpyruvate <=> Pyruvate. Nucleoside triphosphate + Pyruvate <=> NDP + Phosphoenolpyruvate (R02320, EC 2.7.1.40). Catalysed by pyruvate kinase: pykA1, pykA3.
Oxaloacetate <=> L-Aspartate. L-Aspartate + H2O + Oxygen <=> Oxaloacetate + Ammonia + Hydrogen peroxide (R00357, EC 1.4.3.16). Catalysed by L-aspartate oxidase: nadB1, nadB3.
L-Threonine O-3-phosphate <=> D-1-Aminopropan-2-ol O-phosphate. L-Threonine O-3-phosphate <=> D-1-Aminopropan-2-ol O-phosphate + CO2 (R06530, EC 4.1.1.81). Catalysed by threonine-phosphate decarboxylase: cobD (PPSC2_06620).
2-Oxoglutarate <=> Succinyl-CoA. 2-Oxoglutarate + CoA + NAD+ <=> Succinyl-CoA + CO2 + NADH + H+ (R08549, EC 1.2.1.105). Catalysed by 2-oxoglutarate dehydrogenase E1 component: sucA; dihydrolipoyl dehydrogenase: lpdA, pdhD, lpdV; 2-oxoglutarate dehydrogenase E2 component (dihydrolipoamide succinyltransferase): odhB.
D-Glutamate <=> D-Glutamine. D-Glutamine + H2O <=> D-Glutamate + Ammonia (R01579, EC 3.5.1.2). Catalysed by glutaminase: glsA; phosphoribosylformylglycinamidine synthase subunit PurQ / glutaminase: purQ.
5'-Methylthioadenosine <=> 5'-S-Methyl-5'-thioinosine. 5'-Methylthioadenosine + H2O <=> 5'-S-Methyl-5'-thioinosine + Ammonia (R09660, EC 3.5.4.31). Catalysed by 5-methylthioadenosine/S-adenosylhomocysteine deaminase: ssnA (PPSC2_14410).
2-Hydroxy-6-oxoocta-2,4,7-trienoate <=> 3-Vinylcatechol. 3-Vinylcatechol + Oxygen <=> 2-Hydroxy-6-oxoocta-2,4,7-trienoate (R05404, EC 1.13.11.2). Catalysed by catechol 2,3-dioxygenase: yfiE.
(S)-Methylmalonate semialdehyde <=> Methylmalonate. (S)-Methylmalonate semialdehyde + NAD+ + H2O <=> Methylmalonate + NADH + H+ (R03869, EC 1.2.1.3). Catalysed by aldehyde dehydrogenase (NAD+): fusE.
2-Methylpropanoyl-CoA <=> [Dihydrolipoyllysine-residue (2-methylpropanoyl)transferase] S-(2-methylpropanoyl)dihydrolipoyllysine. 2-Methylpropanoyl-CoA + Enzyme N6-(dihydrolipoyl)lysine <=> CoA + [Dihydrolipoyllysine-residue (2-methylpropanoyl)transferase] S-(2-methylpropanoyl)dihydrolipoyllysine (R02662, EC 2.3.1.168). Catalysed by 2-oxoisovalerate dehydrogenase E2 component (dihydrolipoyl transacylase): bkdB.
2-Phenylacetamide <=> Phenylacetic acid. 2-Phenylacetamide + H2O <=> Phenylacetic acid + Ammonia (R02540, EC 3.5.1.4). Catalysed by amidase: gatA1 (PPSC2_07840), gat (PPSC2_12215).
3-Fumarylpyruvate <=> Fumarate + Pyruvate. 3-Fumarylpyruvate + H2O <=> Fumarate + Pyruvate (R01085, EC 3.7.1.20). Catalysed by fumarylpyruvate hydrolase: PPSC2_08890.
Mandelonitrile <=> Prunasin. Prunasin + H2O <=> Mandelonitrile + D-Glucose (R02558, EC 3.2.1.21). Catalysed by beta-glucosidase: bglX (PPSC2_01760), bglB (PPSC2_04780), bglC1 (PPSC2_05545), PPSC2_23815; beta-glucosidase: bglA7 (PPSC2_19545), bgl (PPSC2_21535).
Prunasin <=> Amygdalin. Prunasin + D-Glucose <=> Amygdalin + H2O (R02985, EC 3.2.1.21). Catalysed by beta-glucosidase: bglX, bglB, bglC1, PPSC2_23815; beta-glucosidase: bglA7, bgl.
Isoquercitrin <=> Rutin. Rutin + H2O <=> Isoquercitrin + beta-L-Rhamnose (R13063, EC 3.2.1.40). Catalysed by alpha-L-rhamnosidase: ramA (PPSC2_17850).
Quercetin <=> Isoquercitrin. Isoquercitrin + H2O <=> Quercetin + beta-D-Glucose (R13065, EC 3.2.1.21). Catalysed by beta-glucosidase: bglX, bglB, bglC1, PPSC2_23815; beta-glucosidase: bglA7, bgl.
Itaconate <=> Itaconyl-CoA. ATP + Itaconate + CoA <=> ADP + Orthophosphate + Itaconyl-CoA (R02404, EC 6.2.1.5). Catalysed by succinyl-CoA synthetase alpha subunit: sucD; succinyl-CoA synthetase beta subunit: sucC.
Glycerone phosphate <=> Methylglyoxal. Glycerone phosphate <=> Methylglyoxal + Orthophosphate (R01016, EC 4.2.3.3). Catalysed by methylglyoxal synthase: mgsA (PPSC2_14465).
GTP <=> Guanosine 3'-diphosphate 5'-triphosphate. ATP + GTP <=> AMP + Guanosine 3'-diphosphate 5'-triphosphate (R00429, EC 2.7.6.5). Catalysed by GTP diphosphokinase / guanosine-3',5'-bis(diphosphate) 3'-diphosphatase: relA5 (PPSC2_19140); GTP pyrophosphokinase: relA1 (PPSC2_03020), relA3 (PPSC2_09065), ywaC (PPSC2_20280).
Guanosine 3'-diphosphate 5'-triphosphate <=> Guanosine 3',5'-bis(diphosphate). Guanosine 3'-diphosphate 5'-triphosphate + H2O <=> Guanosine 3',5'-bis(diphosphate) + Orthophosphate (R03409, EC 3.6.1.11, 3.6.1.40). Catalysed by exopolyphosphatase / guanosine-5'-triphosphate,3'-diphosphate pyrophosphatase: ppx (PPSC2_20410).
Guanosine 3',5'-bis(diphosphate) <=> GDP. Guanosine 3',5'-bis(diphosphate) + H2O <=> GDP + Diphosphate (R00336, EC 3.1.7.2). Catalysed by GTP diphosphokinase / guanosine-3',5'-bis(diphosphate) 3'-diphosphatase: relA5.
GDP <=> GTP. GTP + Pyruvate <=> GDP + Phosphoenolpyruvate (R00430, EC 2.7.1.40). Catalysed by pyruvate kinase: pykA1, pykA3.
3',5'-Cyclic GMP <=> GMP. 3',5'-Cyclic GMP + H2O <=> GMP (R01234, EC 3.1.4.17). Catalysed by 3',5'-cyclic-nucleotide phosphodiesterase: PPSC2_26875.
Guanine <=> GMP. GMP + Diphosphate <=> Guanine + 5-Phospho-alpha-D-ribose 1-diphosphate (R01229, EC 2.4.2.22, 2.4.2.8). Catalysed by hypoxanthine phosphoribosyltransferase: hprT (PPSC2_00285); xanthine phosphoribosyltransferase: xpt1 (PPSC2_09110), xpt3 (PPSC2_24725).
Xanthine <=> Xanthosine 5'-phosphate. Xanthosine 5'-phosphate + Diphosphate <=> Xanthine + 5-Phospho-alpha-D-ribose 1-diphosphate (R02142, EC 2.4.2.22, 2.4.2.8). Catalysed by hypoxanthine phosphoribosyltransferase: hprT; xanthine phosphoribosyltransferase: xpt1, xpt3.
Xanthosine 5'-phosphate <=> Xanthosine. Xanthosine 5'-phosphate + H2O <=> Xanthosine + Orthophosphate (R02719, EC 3.1.3.5). Catalysed by 5'-nucleotidase / UDP-sugar diphosphatase: sasH.
Xanthosine <=> Xanthine. Xanthosine + Orthophosphate <=> Xanthine + alpha-D-Ribose 1-phosphate (R02297, EC 2.4.2.1). Catalysed by purine-nucleoside phosphorylase: deoD1; purine-nucleoside phosphorylase: deoD3; purine/pyrimidine-nucleoside phosphorylase: PPSC2_06560.
dGTP <=> dGMP. dGTP + H2O <=> dGMP + Diphosphate (R01855, EC 3.6.1.-). Catalysed by XTP/dITP diphosphohydrolase: asnO (PPSC2_19760).
dGTP <=> Deoxyguanosine. dGTP + H2O <=> Deoxyguanosine + Triphosphate (R01856, EC 3.1.5.1). Catalysed by dGTPase: dgtH (PPSC2_05745).
Deoxyguanosine <=> dGMP. ATP + Deoxyguanosine <=> ADP + dGMP (R01967, EC 2.7.1.113). Catalysed by deoxyguanosine kinase: dgk (PPSC2_04610).
Deoxyguanosine <=> dGMP. dGMP + H2O <=> Deoxyguanosine + Orthophosphate (R01968, EC 3.1.3.5). Catalysed by 5'-nucleotidase / UDP-sugar diphosphatase: sasH.
Deoxyguanosine <=> Guanine. Deoxyguanosine + Orthophosphate <=> Guanine + 2-Deoxy-D-ribose 1-phosphate (R01969, EC 2.4.2.1). Catalysed by purine-nucleoside phosphorylase: deoD1; purine-nucleoside phosphorylase: deoD3.
GTP <=> dGTP. GTP + Formate <=> dGTP + CO2 + H2O (R11633, EC 1.1.98.6). Catalysed by ribonucleoside-triphosphate reductase (formate): nrdD (PPSC2_23825), PPSC2_28075.
Dihydrofolate <=> Folate. Dihydrofolate + NAD+ <=> Folate + NADH + H+ (R02235, EC 1.5.1.3). Catalysed by dihydrofolate reductase: dfrA.
Folate <=> Tetrahydrofolate. Tetrahydrofolate + 2 NAD+ <=> Folate + 2 NADH + 2 H+ (R00937, EC 1.5.1.3). Catalysed by dihydrofolate reductase: dfrA.
Tetrahydrofolate <=> 10-Formyltetrahydrofolate. 10-Formyltetrahydrofolate + H2O <=> Formate + Tetrahydrofolate (R00944, EC 3.5.1.10). Catalysed by formyltetrahydrofolate deformylase: purU (PPSC2_06550).
Folinic acid <=> 5,10-Methenyltetrahydrofolate. ATP + Folinic acid + H+ <=> ADP + Orthophosphate + 5,10-Methenyltetrahydrofolate (R02301, EC 6.3.3.2). Catalysed by 5-formyltetrahydrofolate cyclo-ligase: yqgN (PPSC2_06095).
Tetrahydrofolate <=> 10-Formyltetrahydrofolate. L-Methionyl-tRNA + 10-Formyltetrahydrofolate <=> Tetrahydrofolate + N-Formylmethionyl-tRNA (R03940, EC 2.1.2.9). Catalysed by methionyl-tRNA formyltransferase: fmt (PPSC2_15435).
Tetrahydrofolate <=> 5,10-Methenyltetrahydrofolate. 5'-Phosphoribosylglycinamide + 5,10-Methenyltetrahydrofolate + H2O <=> 5'-Phosphoribosyl-N-formylglycinamide + Tetrahydrofolate (R04326, EC 2.1.2.2). Catalysed by phosphoribosylglycinamide formyltransferase 1: purN.
Folate <=> Tetrahydrofolate. Tetrahydrofolate + 2 NADP+ <=> Folate + 2 NADPH + 2 H+ (R00940, EC 1.5.1.3). Catalysed by dihydrofolate reductase: dfrA.
Dihydrofolate <=> Folate. Dihydrofolate + NADP+ <=> Folate + NADPH + H+ (R02236, EC 1.5.1.3). Catalysed by dihydrofolate reductase: dfrA.
L-Methionine <=> Methanethiol. O-Acetyl-L-homoserine + Methanethiol <=> L-Methionine + Acetate (R00651, EC 2.5.1.49). Catalysed by O-acetylhomoserine (thiol)-lyase: cysD (PPSC2_02820).
Thiosulfate <=> Sulfite. Thiosulfate + Cyanide ion <=> Sulfite + Thiocyanate (R01931, EC 2.8.1.1). Catalysed by thiosulfate/3-mercaptopyruvate sulfurtransferase: TST.
Adenosine <=> Adenine. Adenosine + Orthophosphate <=> Adenine + alpha-D-Ribose 1-phosphate (R01561, EC 2.4.2.1). Catalysed by purine-nucleoside phosphorylase: deoD1; purine-nucleoside phosphorylase: deoD3; purine-nucleoside/S-methyl-5'-thioadenosine phosphorylase / adenosine deaminase: ylmD; purine/pyrimidine-nucleoside phosphorylase: PPSC2_06560.
AMP <=> Adenine. AMP + Diphosphate <=> Adenine + 5-Phospho-alpha-D-ribose 1-diphosphate (R00190, EC 2.4.2.7). Catalysed by adenine phosphoribosyltransferase: apt (PPSC2_19155).
3',5'-Cyclic AMP <=> AMP. 3',5'-Cyclic AMP + H2O <=> AMP (R00191, EC 3.1.4.17). Catalysed by 3',5'-cyclic-nucleotide phosphodiesterase: PPSC2_26875.
dATP <=> dADP. dATP + Pyruvate <=> dADP + Phosphoenolpyruvate (R01138, EC 2.7.1.40). Catalysed by pyruvate kinase: pykA1, pykA3.
dADP <=> dAMP. ATP + dAMP <=> ADP + dADP (R01547, EC 2.7.4.3). Catalysed by adenylate kinase: adk.
dAMP <=> Deoxyadenosine. dAMP + H2O <=> Deoxyadenosine + Orthophosphate (R02088, EC 3.1.3.5). Catalysed by 5'-nucleotidase / UDP-sugar diphosphatase: sasH.
Deoxyadenosine <=> Adenine. Deoxyadenosine + Orthophosphate <=> Adenine + 2-Deoxy-D-ribose 1-phosphate (R02557, EC 2.4.2.1). Catalysed by purine-nucleoside phosphorylase: deoD1; purine-nucleoside phosphorylase: deoD3.
dAMP <=> Deoxyadenosine. ATP + Deoxyadenosine <=> ADP + dAMP (R02089, EC 2.7.1.76). Catalysed by deoxyadenosine/deoxycytidine kinase: dck (PPSC2_04615).
ATP <=> dATP. ATP + Formate <=> dATP + CO2 + H2O (R11634, EC 1.1.98.6). Catalysed by ribonucleoside-triphosphate reductase (formate): nrdD, PPSC2_28075.
Methanesulfonic acid <=> Sulfite. Methanesulfonic acid + Reduced FMN + Oxygen <=> FMN + Sulfite + H2O + Formaldehyde (R10206, EC 1.14.14.34, 1.14.14.5). Catalysed by FMN reductase: ssuE (PPSC2_10900).
L-Methionine <=> L-Methionine S-oxide. L-Methionine + Thioredoxin disulfide + H2O <=> L-Methionine S-oxide + Thioredoxin (R02025, EC 1.8.4.14). Catalysed by L-methionine (R)-S-oxide reductase: yebR (PPSC2_03735).
Cob(I)yrinate a,c diamide <=> Adenosyl cobyrinate a,c diamide. Cob(I)yrinate a,c diamide + ATP <=> Adenosyl cobyrinate a,c diamide + Triphosphate (R05220, EC 2.5.1.17). Catalysed by cob(I)alamin adenosyltransferase: MMAB.
1-(5'-Phosphoribosyl)-5-amino-4-imidazolecarboxamide <=> 5-Amino-4-imidazolecarboxyamide. 1-(5'-Phosphoribosyl)-5-amino-4-imidazolecarboxamide + Diphosphate <=> 5-Amino-4-imidazolecarboxyamide + 5-Phospho-alpha-D-ribose 1-diphosphate (R04378, EC 2.4.2.7). Catalysed by adenine phosphoribosyltransferase: apt.
Hypoxanthine <=> Adenine. Adenine + H2O <=> Hypoxanthine + Ammonia (R01244, EC 3.5.4.2). Catalysed by adenine deaminase: adeC1 (PPSC2_09375), adeC3 (PPSC2_23885).
Hypoxanthine <=> Deoxyinosine. Deoxyinosine + Orthophosphate <=> Hypoxanthine + 2-Deoxy-D-ribose 1-phosphate (R02748, EC 2.4.2.1). Catalysed by purine-nucleoside phosphorylase: deoD1; purine-nucleoside phosphorylase: deoD3.
IMP <=> Hypoxanthine. IMP + Diphosphate <=> Hypoxanthine + 5-Phospho-alpha-D-ribose 1-diphosphate (R01132, EC 2.4.2.8). Catalysed by hypoxanthine phosphoribosyltransferase: hprT.
Dimethylallyl diphosphate <=> tRNA containing 6-isopentenyladenosine. Dimethylallyl diphosphate + tRNA adenine <=> Diphosphate + tRNA containing 6-isopentenyladenosine (R01122, EC 2.5.1.75). Catalysed by tRNA dimethylallyltransferase: miaA (PPSC2_13965).
3-Methyl-2-oxobutanoic acid <=> [Dihydrolipoyllysine-residue (2-methylpropanoyl)transferase] S-(2-methylpropanoyl)dihydrolipoyllysine. 3-Methyl-2-oxobutanoic acid + Enzyme N6-(lipoyl)lysine <=> [Dihydrolipoyllysine-residue (2-methylpropanoyl)transferase] S-(2-methylpropanoyl)dihydrolipoyllysine + CO2 (R01701, EC 1.2.4.4). Catalysed by 2-oxoisovalerate dehydrogenase E1 component subunit alpha: bckE1; 2-oxoisovalerate dehydrogenase E1 component subunit beta: dxpS.
2-Oxobutanoate <=> Propanoyl-CoA. 2 Oxidized ferredoxin + 2-Oxobutanoate + CoA <=> 2 Reduced ferredoxin + Propanoyl-CoA + CO2 + 2 H+ (R01199, EC 1.2.7.1). Catalysed by pyruvate ferredoxin oxidoreductase alpha subunit: porA; pyruvate ferredoxin oxidoreductase gamma subunit: porG.
2-Oxobutanoate <=> Propanoyl-CoA. 2-Oxobutanoate + CoA <=> Propanoyl-CoA + Formate (R06987, EC 2.3.1.54). Catalysed by formate C-acetyltransferase: tdcE.
2-Oxobutanoate <=> 2-(alpha-Hydroxypropyl)thiamine diphosphate. 2-Oxobutanoate + Thiamin diphosphate <=> 2-(alpha-Hydroxypropyl)thiamine diphosphate + CO2 (R10996, EC 1.2.4.4). Catalysed by 2-oxoisovalerate dehydrogenase E1 component subunit alpha: bckE1; 2-oxoisovalerate dehydrogenase E1 component subunit beta: dxpS.
2-(alpha-Hydroxypropyl)thiamine diphosphate <=> Enzyme N6-(S-propyldihydrolipoyl)lysine. 2-(alpha-Hydroxypropyl)thiamine diphosphate + Enzyme N6-(lipoyl)lysine <=> Enzyme N6-(S-propyldihydrolipoyl)lysine + Thiamin diphosphate (R10997, EC 1.2.4.4). Catalysed by 2-oxoisovalerate dehydrogenase E1 component subunit alpha: bckE1; 2-oxoisovalerate dehydrogenase E1 component subunit beta: dxpS.
(S)-3-Methyl-2-oxopentanoic acid <=> [Dihydrolipoyllysine-residue (2-methylpropanoyl)transferase] S-(2-methylbutanoyl)dihydrolipoyllysine. (S)-3-Methyl-2-oxopentanoic acid + Enzyme N6-(lipoyl)lysine <=> [Dihydrolipoyllysine-residue (2-methylpropanoyl)transferase] S-(2-methylbutanoyl)dihydrolipoyllysine + CO2 (R04225, EC 1.2.4.4). Catalysed by 2-oxoisovalerate dehydrogenase E1 component subunit alpha: bckE1; 2-oxoisovalerate dehydrogenase E1 component subunit beta: dxpS.
(S)-2-Methylbutanoyl-CoA <=> [Dihydrolipoyllysine-residue (2-methylpropanoyl)transferase] S-(2-methylbutanoyl)dihydrolipoyllysine. (S)-2-Methylbutanoyl-CoA + Enzyme N6-(dihydrolipoyl)lysine <=> CoA + [Dihydrolipoyllysine-residue (2-methylpropanoyl)transferase] S-(2-methylbutanoyl)dihydrolipoyllysine (R03174, EC 2.3.1.168). Catalysed by 2-oxoisovalerate dehydrogenase E2 component (dihydrolipoyl transacylase): bkdB.
alpha-D-Glucose <=> D-Fructose (R00878, EC 5.3.1.5). Catalysed by xylose isomerase: xylA3 (PPSC2_21440).
D-Fructose <=> D-Fructose 6-phosphate. ATP + D-Fructose <=> ADP + D-Fructose 6-phosphate (R00760, EC 2.7.1.4). Catalysed by fructokinase: ydhR (PPSC2_07225).
D-Fructose 1-phosphate <=> Glycerone phosphate. D-Fructose 1-phosphate <=> Glycerone phosphate + D-Glyceraldehyde (R02568, EC 4.1.2.13). Catalysed by fructose-bisphosphate aldolase, class II: fbaA.
D-Fructose 1-phosphate <=> D-Fructose 1,6-bisphosphate. ATP + D-Fructose 1-phosphate <=> ADP + D-Fructose 1,6-bisphosphate (R13203, EC 2.7.1.56). Catalysed by 1-phosphofructokinase: fruB (PPSC2_08455).
D-Mannose <=> D-Mannose 6-phosphate. Protein N(pi)-phospho-L-histidine + D-Mannose <=> Protein histidine + D-Mannose 6-phosphate (R02630, EC 2.7.1.191). Catalysed by mannose PTS system EIIA component: manX1 (PPSC2_02435); mannose PTS system EIIAB component: manX3 (PPSC2_02440); mannose PTS system EIIC component: sorA (PPSC2_02445); mannose PTS system EIID component: manZ (PPSC2_02450); mannose PTS system EIIBCA component: manP (PPSC2_25025).
D-Fructose <=> D-Fructose 1-phosphate. Protein N(pi)-phospho-L-histidine + D-Fructose <=> Protein histidine + D-Fructose 1-phosphate (R03232, EC 2.7.1.202). Catalysed by fructose PTS system EIIBC or EIIC component: fruA (PPSC2_08460).
alpha-D-Glucose <=> beta-D-Glucose (R01602, EC 5.1.3.3). Catalysed by aldose 1-epimerase: gaLM, yoxA.
beta-D-Glucose <=> beta-D-Glucose 6-phosphate. ATP + beta-D-Glucose <=> ADP + beta-D-Glucose 6-phosphate (R01600, EC 2.7.1.2). Catalysed by glucokinase: glcK1, glcK3.
alpha-D-Glucose <=> Dextrin. Dextrin + H2O <=> D-Glucose + Dextrin (R01791, EC 3.2.1.10). Catalysed by oligo-1,6-glucosidase: malL (PPSC2_02385).
alpha-D-Glucose 6-phosphate <=> alpha-D-Glucose. Protein N(pi)-phospho-L-histidine + D-Glucose <=> Protein histidine + alpha-D-Glucose 6-phosphate (R02738, EC 2.7.1.199). Catalysed by sugar PTS system EIIA component: bglP3 (PPSC2_00560); glucose PTS system EIICBA or EIICB component: glcA (PPSC2_15645), ptsG3 (PPSC2_18880).
CTP <=> CMP. CTP + H2O <=> CMP + Diphosphate (R00515, EC 3.6.1.-). Catalysed by nucleoside triphosphate pyrophosphatase: maf (PPSC2_19410).
CMP <=> Cytidine. CMP + H2O <=> Cytidine + Orthophosphate (R00511, EC 3.1.3.5). Catalysed by 5'-nucleotidase / UDP-sugar diphosphatase: sasH.
Cytidine <=> Uridine. Cytidine + H2O <=> Uridine + Ammonia (R01878, EC 3.5.4.5). Catalysed by cytidine deaminase: cdd (PPSC2_21855).
Cytidine <=> Cytosine. Cytidine + Orthophosphate <=> Cytosine + alpha-D-Ribose 1-phosphate (R02296, EC 2.4.2.2). Catalysed by pyrimidine-nucleoside phosphorylase: pdp; purine/pyrimidine-nucleoside phosphorylase: PPSC2_06560.
CMP <=> Cytidine. ATP + Cytidine <=> ADP + CMP (R00513, EC 2.7.1.48). Catalysed by uridine kinase: udk (PPSC2_01450).
CMP <=> Cytidine. UTP + Cytidine <=> UDP + CMP (R00516). Catalysed by uridine kinase: udk.
CMP <=> Cytidine. GTP + Cytidine <=> GDP + CMP (R00517, EC 2.7.1.48). Catalysed by uridine kinase: udk.
CMP <=> Cytidine. dATP + Cytidine <=> dADP + CMP (R01548). Catalysed by uridine kinase: udk.
CMP <=> Cytidine. dGTP + Cytidine <=> dGDP + CMP (R02091). Catalysed by uridine kinase: udk.
CMP <=> Cytidine. dCTP + Cytidine <=> dCDP + CMP (R02371). Catalysed by uridine kinase: udk.
CMP <=> Cytidine. dUTP + Cytidine <=> dUDP + CMP (R02372). Catalysed by uridine kinase: udk.
CDP <=> CMP. ATP + CMP <=> ADP + CDP (R00512, EC 2.7.4.25). Catalysed by CMP/dCMP kinase: cmk (PPSC2_14725).
dCTP <=> dUTP. dCTP + H2O <=> dUTP + Ammonia (R02325, EC 3.5.4.13). Catalysed by dCTP deaminase: PPSC2_27070.
dUDP <=> dUMP. ATP + dUMP <=> ADP + dUDP (R02098, EC 2.7.4.9). Catalysed by dTMP kinase: tmk, PPSC2_26425.
dUMP <=> dCMP. dCMP + H2O <=> dUMP + Ammonia (R01663, EC 3.5.4.12). Catalysed by dCMP deaminase: comEB (PPSC2_17085).
dUTP <=> UTP. UTP + Formate <=> dUTP + CO2 + H2O (R11635, EC 1.1.98.6). Catalysed by ribonucleoside-triphosphate reductase (formate): nrdD, PPSC2_28075.
CTP <=> dCTP. CTP + Formate <=> dCTP + CO2 + H2O (R11636, EC 1.1.98.6). Catalysed by ribonucleoside-triphosphate reductase (formate): nrdD, PPSC2_28075.
L-Serine <=> Dehydroalanine. L-Serine <=> Dehydroalanine + H2O (R00590, EC 4.3.1.17). Catalysed by L-serine dehydratase: sdhA1, sdhB1.
L-Serine <=> 5,10-Methylenetetrahydromethanopterin. L-Serine + 5,6,7,8-Tetrahydromethanopterin <=> 5,10-Methylenetetrahydromethanopterin + Glycine + H2O (R09099, EC 2.1.2.1). Catalysed by glycine hydroxymethyltransferase: glyA.
Chitosan <=> D-Glucosaminide. Chitosan + H2O <=> D-Glucosaminide + Chitosan (R02833, EC 3.2.1.132). Catalysed by chitosanase: csn (PPSC2_18125).
Uroporphyrinogen I <=> Coproporphyrinogen I. Uroporphyrinogen I <=> Coproporphyrinogen I + 4 CO2 (R04972, EC 4.1.1.37). Catalysed by uroporphyrinogen decarboxylase: hemE.
Heme <=> Heme O. Heme + H2O + trans,trans-Farnesyl diphosphate <=> Heme O + Diphosphate (R07411, EC 2.5.1.141). Catalysed by heme o synthase: cyoE (PPSC2_20590).
Heme O <=> Heme A. Heme O + H2O + 2 Acceptor <=> Heme A + 2 Reduced acceptor (R07412, EC 1.17.99.9). Catalysed by heme a synthase: ctaA (PPSC2_20530).
Hydroxyproline <=> L-1-Pyrroline-3-hydroxy-5-carboxylate. Hydroxyproline + NAD+ <=> L-1-Pyrroline-3-hydroxy-5-carboxylate + NADH + H+ (R03291, EC 1.5.1.2). Catalysed by pyrroline-5-carboxylate reductase: proC.
Hydroxyproline <=> L-1-Pyrroline-3-hydroxy-5-carboxylate. Hydroxyproline + NADP+ <=> L-1-Pyrroline-3-hydroxy-5-carboxylate + NADPH + H+ (R03293, EC 1.5.1.2). Catalysed by pyrroline-5-carboxylate reductase: proC.
alpha-D-Ribose 1-phosphate <=> D-Ribose 5-phosphate (R01057, EC 5.4.2.2, 5.4.2.7). Catalysed by phosphoglucomutase: manB1; phosphopentomutase: deoB (PPSC2_21845).
UMP <=> UTP. UTP + H2O <=> UMP + Diphosphate (R00662, EC 3.6.1.-). Catalysed by nucleoside triphosphate pyrophosphatase: maf.
UMP <=> Uridine. UMP + H2O <=> Uridine + Orthophosphate (R00963, EC 3.1.3.5). Catalysed by 5'-nucleotidase / UDP-sugar diphosphatase: sasH.
UMP <=> Uracil. UMP + Diphosphate <=> Uracil + 5-Phospho-alpha-D-ribose 1-diphosphate (R00966, EC 2.4.2.9). Catalysed by uracil phosphoribosyltransferase: upp (PPSC2_23295); pyrimidine operon attenuation protein / uracil phosphoribosyltransferase: pyrR (PPSC2_16500).
UMP <=> Uridine. UTP + Uridine <=> UDP + UMP (R00967). Catalysed by uridine kinase: udk.
UMP <=> Uridine. GTP + Uridine <=> GDP + UMP (R00968, EC 2.7.1.48). Catalysed by uridine kinase: udk.
UMP <=> Uridine. ITP + Uridine <=> IDP + UMP (R00970). Catalysed by uridine kinase: udk.
UMP <=> Uridine. dGTP + Uridine <=> dGDP + UMP (R01880). Catalysed by uridine kinase: udk.
UMP <=> Uridine. dTTP + Uridine <=> dTDP + UMP (R02097). Catalysed by uridine kinase: udk.
UMP <=> Uridine. dCTP + Uridine <=> dCDP + UMP (R02327). Catalysed by uridine kinase: udk.
UMP <=> Uridine. dUTP + Uridine <=> dUDP + UMP (R02332). Catalysed by uridine kinase: udk.
Thiamin diphosphate <=> Thiamin monophosphate. Thiamin diphosphate + H2O <=> Thiamin monophosphate + Orthophosphate (R00615, EC 3.6.1.-). Catalysed by ribosome biogenesis GTPase / thiamine phosphate phosphatase: yloQ1, yloQ3.
Thiamin diphosphate <=> Thiamin triphosphate. Thiamin diphosphate + ADP <=> Thiamin triphosphate + AMP (R11319, EC 2.7.4.3). Catalysed by adenylate kinase: adk.
Inositol 1-phosphate <=> myo-Inositol. Inositol 1-phosphate + H2O <=> myo-Inositol + Orthophosphate (R01185, EC 3.1.3.25). Catalysed by myo-inositol-1(or 4)-monophosphatase: suhB.
Links Menaquinol and Menaquinone. 2 Menaquinol + Oxygen + n H+ <=> 2 Menaquinone + 2 H2O + n H+ (R09492, EC 7.1.1.5). Catalysed by cytochrome aa3-600 menaquinol oxidase subunit I: cyoB (PPSC2_21520).
Menaquinone <=> Menaquinol. Menaquinone + H+ + NADH <=> Menaquinol + NAD+ (R02964, EC 1.6.5.2). Catalysed by NAD(P)H dehydrogenase (quinone): M1-870 (PPSC2_03700), PPSC2_09565, PPSC2_18515; NAD(P)H dehydrogenase (quinone): wrbA (PPSC2_21470); NAD(P)H dehydrogenase (quinone): nmrA (PPSC2_01460), PPSC2_25000.
2-Polyprenyl-6-methoxy-1,4-benzoquinone <=> 2-Polyprenyl-3-methyl-6-methoxy-1,4-benzoquinone. 2-Polyprenyl-6-methoxy-1,4-benzoquinone + S-Adenosyl-L-methionine <=> 2-Polyprenyl-3-methyl-6-methoxy-1,4-benzoquinone + S-Adenosyl-L-homocysteine (R08774). Catalysed by demethylmenaquinone methyltransferase / 2-methoxy-6-polyprenyl-1,4-benzoquinol methylase: menG.
Links Ubiquinol and Ubiquinone. 2 Ubiquinol + Oxygen + 4 H+ <=> 2 Ubiquinone + 2 H2O + 4 H+ (R11325, EC 7.1.1.7). Catalysed by cytochrome bd ubiquinol oxidase subunit I: cydA1 (PPSC2_21360), cydA3 (PPSC2_21580); cytochrome bd ubiquinol oxidase subunit II: cbdB (PPSC2_21355), cydB (PPSC2_21575).
Links Ubiquinol and Ubiquinone. 2 Ubiquinol + Oxygen + 8 H+ <=> 2 Ubiquinone + 2 H2O + 8 H+ (R11335, EC 7.1.1.3). Catalysed by cytochrome o ubiquinol oxidase subunit II: cyoA (PPSC2_21525).
L-Homocysteine <=> Hydrogen sulfide. L-Homocysteine + H2O <=> Hydrogen sulfide + Ammonia + 2-Oxobutanoate (R01283, EC 4.4.1.2). Catalysed by cystathionine gamma-lyase / homocysteine desulfhydrase: yrhB.
L-Homocysteine <=> L-Methionine. S-Methyl-L-methionine + L-Homocysteine <=> 2 L-Methionine (R11063, EC 2.1.1.10). Catalysed by homocysteine S-methyltransferase: mmuM (PPSC2_24755).
meso-2,6-Diaminoheptanedioate <=> UDP-N-acetylmuramoyl-L-alanyl-gamma-D-glutamyl-meso-2,6-diaminopimelate. ATP + UDP-N-acetylmuramoyl-L-alanyl-D-glutamate + meso-2,6-Diaminoheptanedioate <=> ADP + Orthophosphate + UDP-N-acetylmuramoyl-L-alanyl-gamma-D-glutamyl-meso-2,6-diaminopimelate (R02788, EC 6.3.2.13). Catalysed by UDP-N-acetylmuramoyl-L-alanyl-D-glutamate--2,6-diaminopimelate ligase: murE (PPSC2_16630).
UDP-N-acetylmuramoyl-L-alanyl-gamma-D-glutamyl-meso-2,6-diaminopimelate <=> UDP-N-acetylmuramoyl-L-alanyl-D-glutamyl-6-carboxy-L-lysyl-D-alanyl-D-alanine. ATP + UDP-N-acetylmuramoyl-L-alanyl-gamma-D-glutamyl-meso-2,6-diaminopimelate + D-Alanyl-D-alanine <=> ADP + Orthophosphate + UDP-N-acetylmuramoyl-L-alanyl-D-glutamyl-6-carboxy-L-lysyl-D-alanyl-D-alanine (R04617, EC 6.3.2.10). Catalysed by UDP-N-acetylmuramoyl-tripeptide--D-alanyl-D-alanine ligase: murF (PPSC2_16625).

The pathway described above: Metabolic pathways - Paenibacillus polymyxa SC2
KEGG pathway ppm01100
